Catabacter (bioasp/seed2lp): Central Metabolism
Organism: Christensenella hongkongensis
5 reactions and 4 genes.
The model file names no subsystems; reactions are grouped by the subsystem or pathway that their identifiers have in BiGG, VMH, KEGG or MetaCyc, so a group may be only a fragment of its pathway.

- Myo-Inositol + NAD+ → H+ + NADH + 2-Inosose in the cytosol. Inositol 2-dehydrogenase (EC 1.1.1.18), encoded by WP_046444346.1.
- Acetoacetate + Succinyl-CoA → Acetoacetyl-CoA + Succinate in the cytosol. 3-oxoacid CoA-transferase (Succinyl-CoA: acetoacetate) (EC 2.8.3.5), encoded by WP_046444959.1.
- Gamma-hydroxybutyrate + Succinyl-CoA ⇌ Succinate + 4-Hydroxybutanoyl-CoA in the cytosol. 3-oxoacid CoA-transferase (Succinyl-CoA: 4-hydroxybutanoate), encoded by WP_046444959.1.
- ATP + Phosphate + Pyruvate → AMP + H+ + Phosphoenolpyruvate + Diphosphate in the cytosol. Pyruvate,phosphate dikinase. (EC 2.7.9.1), encoded by WP_046444549.1.
- Vinylacetyl-CoA ⇌ Crotonoyl-CoA in the cytosol. Vinylacetyl-CoA Delta-isomerase (EC 5.3.3.3), encoded by WP_046444960.1.